AGORA2 Streptococcus pneumoniae GA47976: Aminosugar metabolism
Organism: Streptococcus pneumoniae GA47976
13 reactions and 15 genes.

1. N-Acetylneuraminate lyase (ACNML), EC 4.1.3.3
   N-acetylneuraminate → N-acetyl-D-mannosamine + Pyruvate  (cytosol)
   Genes: SPAR109_RS11025
   Rhea 23299; KEGG R01811; MetaNetX MNXR95296

2. N-Acetyl-D-Mannosamine Kinase (AMANK), EC 2.7.1.60
   N-acetyl-D-mannosamine + ATP → N-acetyl-D-mannosamine 6-phosphate(2-) + ADP + H+  (cytosol)
   Genes: SPAR109_RS11020 or SPAR109_RS13385
   Rhea 25256; KEGG R02705; MetaNetX MNXR95805

3. N-acetylmannosamine 6-phosphate epimerase (AMANAPEr), EC 5.1.3.9
   N-acetyl-D-mannosamine 6-phosphate(2-) ⇌ N-acetyl-D-glucosamine 6-phosphate(2-)  (cytosol)
   Genes: SPAR109_RS11065
   MetaNetX MNXR81674

4. N-Acetylglucosamine-6-Phosphate Deacetylase (AGDC), EC 3.5.1.25
   N-acetyl-D-glucosamine 6-phosphate(2-) + H2O → Acetate + D-Glucosamine 6-phosphate  (cytosol)
   Genes: SPAR109_RS06780
   Rhea 22939; KEGG R02059; MetaNetX MNXR95528

5. Glucosamine-6-Phosphate Deaminase (G6PDA), EC 3.5.99.6
   D-Glucosamine 6-phosphate + H2O → D-Fructose 6-phosphate + Ammonium  (cytosol)
   Genes: SPAR109_RS09780
   Rhea 12175; KEGG R00765; MetaNetX MNXR99905

6. Glutamine-Fructose-6-Phosphate Transaminase (GF6PTA), EC 2.6.1.16
   D-Fructose 6-phosphate + L-glutamine → D-Glucosamine 6-phosphate + L-glutamate  (cytosol)
   Genes: 760850.3.245.peg
   MetaNetX MNXR100107

7. Hexosaminidase (AHEXASE3), EC 3.2.1.52
   N,N-diacetylchitobiose + H2O ⇌ 2 N-acetyl-D-glucosamine  (cytosol)
   Genes: SPAR109_RS03485
   MetaNetX MNXR5635

8. CMP Sialic Acid Synthase (CMPSAS), EC 2.7.7.43
   N-acetylneuraminate + CTP → CMP-N-acetyl-beta-neuraminate(2-) + Diphosphate  (cytosol)
   Genes: SPAR109_RS09945
   MetaNetX MNXR68555

9. UDP-N-Acetylglucosamine Diphosphorylase (UAGDP), EC 2.7.7.23
   N-Acetyl-D-glucosamine 1-phosphate + H+ + UTP → Diphosphate + UDP-N-acetyl-alpha-D-glucosamine(2-)  (cytosol)
   Genes: 760850.3.972_5_4.peg
   MetaNetX MNXR105033

10. UDP-N-acetylglucosamine 2-epimerase (UAG2E), EC 5.1.3.14
   UDP-N-acetyl-alpha-D-glucosamine(2-) ⇌ UDP-N-acetyl-D-mannosamine  (cytosol)
   MetaNetX MNXR55976

11. beta-1,4-N-acetylmannosaminyltransferase (UACMAMAT), EC 2.4.1.187
   UDP-N-acetyl-D-mannosamine + Undecaprenyl diphospho N-acetyl-glucosamine ⇌ N-Acetyl-beta-D-mannosaminyl-1,4-N-acetyl-D- glucosaminyldiphosphoundecaprenol + H+ + UDP  (cytosol)
   Genes: SPAR109_RS04770
   MetaNetX MNXR71097

12. UDP-N-Acetylglucosamine 4-Epimerase (UAG4E), EC 5.1.3.7
   UDP-N-acetyl-alpha-D-glucosamine(2-) ⇌ UDP-N-acetyl-D-galactosamine(2-)  (cytosol)
   Genes: SPAR109_RS10710 or SPAR109_RS12020
   MetaNetX MNXR55978

13. UDP-N-acetylglucosamine 1-carboxyvinyltransferase (EC 2.5.1.7) (UAGCVT_r)
   Phosphoenolpyruvate + UDP-N-acetyl-alpha-D-glucosamine(2-) ⇌ phosphate + UDP-N-acetyl-3-O-(1-carboxyvinyl)-D-glucosamine  (cytosol)
   Genes: SPAR109_RS09125 or SPAR109_RS12570
   MetaNetX MNXR55980

Genes: SPAR109_RS11025, SPAR109_RS06780, SPAR109_RS03485, SPAR109_RS11065, SPAR109_RS11020, SPAR109_RS13385, SPAR109_RS09945, SPAR109_RS09780, 760850.3.245.peg, SPAR109_RS04770, SPAR109_RS10710, SPAR109_RS12020, SPAR109_RS09125, SPAR109_RS12570, 760850.3.972_5_4.peg